Pathway: Toluene degradation - Halomonas sp. M1
KEGG pathway hamz00623
Organism: Halomonas sp. M1 (Prokaryotes > Bacteria > other Gammaproteobacteria > Halomonas)
The steps and any description are KEGG's general ones. This genome's genes are matched to them by orthology.
Only part of this genome's gene assignments is listed here.
Class: Metabolism > Xenobiotics biodegradation and metabolism

## Reactions
* 4-Methylcatechol => 3-Methyl-cis,cis-hexadienedioate. 4-Methylcatechol + Oxygen <=> 3-Methyl-cis,cis-hexadienedioate (R05299, EC 1.13.11.1). Catalysed by catechol 1,2-dioxygenase: catA (P8S55_10710).
* 3-Methyl-cis,cis-hexadienedioate => 4-Methylmuconolactone. 4-Methylmuconolactone <=> 3-Methyl-cis,cis-hexadienedioate (R05300, EC 5.5.1.1). Catalysed by muconate cycloisomerase: P8S55_10720.
* 3-Methyl-cis,cis-hexadienedioate <=> 3-Methylmuconolactone (R09229, EC 5.5.1.1). Catalysed by muconate cycloisomerase: P8S55_10720.
